AGORA2 Acinetobacter pittii TG6411: Urea cycle
Organism: Acinetobacter pittii TG6411
10 reactions and 18 genes.

- Acetyl-CoA + L-glutamate -> N-acetyl-L-glutamate(2-) + CoA + H+ in the cytosol. N-acetylglutamate synthase (EC 2.3.1.1), encoded by 1221309.3.1191_1.peg or 1221309.3.2805_19_1.peg or 1221309.3.2805_19_1.peg or 1221309.3.3277_1.peg. MetaNetX MNXR30582.
- N(2)-acetyl-L-ornithine + H2O <-> Acetate + Ornithine in the cytosol. Acetylornithine deacetylase, reversible (EC 3.5.1.14, 3.5.1.16), encoded by 1221309.3.2067_14.peg or 1221309.3.3380.peg or 1221309.3.3463_10.peg or 1221309.3.3591_10.peg. MetaNetX MNXR30607.
- L-arginine + Glycine <-> guanidinoacetic acid + Ornithine in the cytosol. Glycine Amidinotransferase, Cytosolic (EC 2.1.4.1), encoded by WP_016145719.1 or B801_RS0100425 or B801_RS0104675. MetaNetX MNXR100312.
- Carbamoyl phosphate + Ornithine <-> L-citrulline + H+ + phosphate in the cytosol. ornithine carbamoyltransferase (EC 2.1.3.3), encoded by 1221309.3.980_21.peg. MetaNetX MNXR51003.
- L-citrulline + H2O + 2 H+ -> CO2 + Ammonium + Ornithine in the cytosol. L Citrulline N5 carbamoyldihydrolase, encoded by WP_017398916.1 or B801_RS0104800.
- H+ + Ornithine -> CO2 + Putrescine in the cytosol. Ornithine Decarboxylase (EC 4.1.1.17), encoded by WP_017399220.1 or WP_000269903.1 or B801_RS0107030. Rhea 22967; KEGG R00670; MetaNetX MNXR102209.
- S-Adenosylmethioninamine + Putrescine -> 5-Methylthioadenosine + H+ + Spermidine in the cytosol. Spermidine Synthase (EC 2.5.1.16), no gene assigned. KEGG R01920; MetaNetX MNXR95860.
- 2-acetamido-5-oxopentanoate + NADP+ + phosphate <-> N-acetyl-L-gamma-glutamyl phosphate(3-) + H+ + NADPH in the cytosol. N-acetyl-g-glutamyl-phosphate reductase (EC 1.2.1.38), encoded by 1221309.3.873.peg. MetaNetX MNXR571.
- L-Glutamate 5-semialdehyde -> 1-Pyrroline-5-carboxylate + H2O + H+ in the cytosol. L-Glutamate 5-Semialdehyde Dehydratase (Spontaneous), no gene assigned. Rhea 28237; KEGG R03314; MetaNetX MNXR99897.
- L-glutamine + Pyruvate -> 2-oxoglutaramate + L-alanine in the cytosol. L-Glutamine:Pyruvate Aminotransferase (EC 2.6.1.15), encoded by WP_017399624.1. KEGG R00576; MetaNetX MNXR105309.